Pathway: Biosynthesis of amino acids - Rickettsia amblyommatis GAT-30V
KEGG pathway ram01230
Organism: Rickettsia amblyommatis GAT-30V (Prokaryotes > Bacteria > Alphaproteobacteria > Rickettsia)
Derived from the reference map by orthology, which does not show that the pathway is active here.
Class: Pathway map

Citrate cycle, first carbon oxidation, oxaloacetate => 2-oxoglutarate (module M00010, complete in this genome)
Step 1: Oxaloacetate + Acetyl-CoA => Citrate. Citrate + CoA <=> Acetyl-CoA + H2O + Oxaloacetate (R00351, EC 2.3.3.1). Catalysed by citrate synthase: gltA (MCE_00120).
Step 2: Citrate => Isocitrate. Citrate <=> cis-Aconitate + H2O (R01325, EC 4.2.1.3). Catalysed by aconitate hydratase A / 2-methylisocitrate dehydratase: MCE_07765. Then: Isocitrate <=> cis-Aconitate + H2O (R01900, EC 4.2.1.3). Catalysed by aconitate hydratase A / 2-methylisocitrate dehydratase: MCE_07765. Alternatively: Citrate <=> Isocitrate (R01324, EC 4.2.1.3). Catalysed by aconitate hydratase A / 2-methylisocitrate dehydratase: MCE_07765.
Step 3: Isocitrate => 2-Oxoglutarate. Isocitrate + NADP+ <=> Oxalosuccinate + NADPH + H+ (R01899, EC 1.1.1.42). Catalysed by isocitrate dehydrogenase: MCE_02460. Then: Oxalosuccinate <=> 2-Oxoglutarate + CO2 (R00268, EC 1.1.1.42). Catalysed by isocitrate dehydrogenase: MCE_02460. Alternatively: Isocitrate + NADP+ <=> 2-Oxoglutarate + CO2 + NADPH + H+ (R00267, EC 1.1.1.42). Catalysed by isocitrate dehydrogenase: MCE_02460.

Lysine biosynthesis, succinyl-DAP pathway, aspartate => lysine (module M00016, partly present)
Step 1: L-Aspartate => 4-Phospho-L-aspartate. ATP + L-Aspartate <=> ADP + 4-Phospho-L-aspartate (R00480, EC 2.7.2.4). Catalysed by aspartate kinase: MCE_07400.
Step 2: 4-Phospho-L-aspartate => L-Aspartate 4-semialdehyde. L-Aspartate 4-semialdehyde + Orthophosphate + NADP+ <=> 4-Phospho-L-aspartate + NADPH + H+ (R02291, EC 1.2.1.11). Catalysed by aspartate-semialdehyde dehydrogenase: MCE_02960.
Step 3: L-Aspartate 4-semialdehyde => (2S,4S)-4-Hydroxy-2,3,4,5-tetrahydrodipicolinate. L-Aspartate 4-semialdehyde + Pyruvate <=> (2S,4S)-4-Hydroxy-2,3,4,5-tetrahydrodipicolinate + H2O (R10147, EC 4.3.3.7). Catalysed by 4-hydroxy-tetrahydrodipicolinate synthase: MCE_03860.
Step 4: (2S,4S)-4-Hydroxy-2,3,4,5-tetrahydrodipicolinate => 2,3,4,5-Tetrahydrodipicolinate. 2,3,4,5-Tetrahydrodipicolinate + NAD+ + H2O <=> (2S,4S)-4-Hydroxy-2,3,4,5-tetrahydrodipicolinate + NADH + H+ (R04198, EC 1.17.1.8). Catalysed by 4-hydroxy-tetrahydrodipicolinate reductase: MCE_01590. Alternatively: 2,3,4,5-Tetrahydrodipicolinate + NADP+ + H2O <=> (2S,4S)-4-Hydroxy-2,3,4,5-tetrahydrodipicolinate + NADPH + H+ (R04199, EC 1.17.1.8). Catalysed by 4-hydroxy-tetrahydrodipicolinate reductase: MCE_01590.
Step 5: 2,3,4,5-Tetrahydrodipicolinate => N-Succinyl-2-L-amino-6-oxoheptanedioate. Succinyl-CoA + 2,3,4,5-Tetrahydrodipicolinate + H2O <=> CoA + N-Succinyl-2-L-amino-6-oxoheptanedioate (R04365, EC 2.3.1.117). Catalysed by 2,3,4,5-tetrahydropyridine-2,6-dicarboxylate N-succinyltransferase: dapD (MCE_01920).
Step 6: N-Succinyl-2-L-amino-6-oxoheptanedioate => N-Succinyl-LL-2,6-diaminoheptanedioate. Reaction R04475. No gene is listed for this step.
Step 7: N-Succinyl-LL-2,6-diaminoheptanedioate => LL-2,6-Diaminoheptanedioate. N-Succinyl-LL-2,6-diaminoheptanedioate + H2O <=> Succinate + LL-2,6-Diaminoheptanedioate (R02734, EC 3.5.1.18). Catalysed by succinyl-diaminopimelate desuccinylase: MCE_00350.
Step 8: LL-2,6-Diaminoheptanedioate <=> meso-2,6-Diaminoheptanedioate (R02735, EC 5.1.1.7). Catalysed by diaminopimelate epimerase: dapF (MCE_03780).
Step 9: meso-2,6-Diaminoheptanedioate => L-Lysine. Reaction R00451. No gene is listed for this step.

Further reactions
* 3-Methyl-2-oxobutanoic acid <=> L-Valine. L-Valine + 2-Oxoglutarate <=> 3-Methyl-2-oxobutanoic acid + L-Glutamate (R01214, EC 2.6.1.42). Catalysed by branched-chain amino acid aminotransferase: MCE_03855.
* (S)-3-Methyl-2-oxopentanoic acid <=> L-Isoleucine. L-Isoleucine + 2-Oxoglutarate <=> (S)-3-Methyl-2-oxopentanoic acid + L-Glutamate (R02199, EC 2.6.1.42). Catalysed by branched-chain amino acid aminotransferase: MCE_03855.
* N-Acetyl-L-glutamate => N-Acetyl-L-glutamate 5-phosphate. ATP + N-Acetyl-L-glutamate <=> ADP + N-Acetyl-L-glutamate 5-phosphate (R02649, EC 2.7.2.8). Catalysed by acetylglutamate kinase: MCE_01185.
* D-Ribulose 5-phosphate <=> D-Ribose 5-phosphate. D-Ribose 5-phosphate <=> D-Ribulose 5-phosphate (R01056, EC 5.3.1.6). Catalysed by ribose 5-phosphate isomerase B: MCE_02815.
* Phenylpyruvate => L-Phenylalanine. L-Phenylalanine + 2-Oxoglutarate <=> Phenylpyruvate + L-Glutamate (R00694, EC 2.6.1.1). Catalysed by aspartate aminotransferase: MCE_01270.
* 3-(4-Hydroxyphenyl)pyruvate => L-Tyrosine. L-Tyrosine + 2-Oxoglutarate <=> 3-(4-Hydroxyphenyl)pyruvate + L-Glutamate (R00734, EC 2.6.1.1). Catalysed by aspartate aminotransferase: MCE_01270.
* D-Ribose 5-phosphate => 5-Phospho-alpha-D-ribose 1-diphosphate. ATP + D-Ribose 5-phosphate <=> AMP + 5-Phospho-alpha-D-ribose 1-diphosphate (R01049, EC 2.7.6.1). Catalysed by ribose-phosphate pyrophosphokinase: MCE_01240.
* L-Aspartate <=> Oxaloacetate. L-Aspartate + 2-Oxoglutarate <=> Oxaloacetate + L-Glutamate (R00355, EC 2.6.1.1). Catalysed by aspartate aminotransferase: MCE_01270.
* L-Glutamate => L-Glutamine. ATP + L-Glutamate + Ammonia <=> ADP + Orthophosphate + L-Glutamine (R00253, EC 6.3.1.2). Catalysed by glutamine synthetase: MCE_04265.
* Glycine <=> L-Serine. 5,10-Methylenetetrahydrofolate + Glycine + H2O <=> Tetrahydrofolate + L-Serine (R00945, EC 2.1.2.1). Catalysed by glycine hydroxymethyltransferase: glyA (MCE_07325).
* L-Leucine <=> 4-Methyl-2-oxopentanoate. L-Leucine + 2-Oxoglutarate <=> 4-Methyl-2-oxopentanoate + L-Glutamate (R01090, EC 2.6.1.42). Catalysed by branched-chain amino acid aminotransferase: MCE_03855.

Modules complete in this genome
* Citrate cycle, first carbon oxidation, oxaloacetate => 2-oxoglutarate (M00010)
* PRPP biosynthesis, ribose-5P => PRPP (M00005)
